Phenylobacterium-zucineum (paromita98/RECONSTRUCTION-OF-GENOME-SCALE-METABOLIC-MODEL): p-cymene degradation to p-cumate
Organism: Phenylobacterium zucineum
5 reactions and 9 genes.

1. Benzaldehyde:NAD+ oxidoreductase (rxn01032_c0), EC 1.2.1.29
   H2O + NAD + Benzaldehyde <=> 2 H+ + NADH + Benzoate  (cytosol)
   Genes: NC_011144_1_1842052_1843425 or NC_011144_1_2233759_2232326 or NC_011144_1_2827533_2826115 or NC_011144_1_3263179_3261734
   KEGG R01419, R01486; MetaNetX MNXR96365

2. Gentisate aldehyde:NAD+ oxidoreductase (rxn01918_c0), EC 1.2.1.29
   H2O + NAD + Gentisate aldehyde <=> 2 H+ + NADH + Gentisate  (cytosol)
   Genes: NC_011144_1_1842052_1843425 or NC_011144_1_2233759_2232326 or NC_011144_1_2827533_2826115 or NC_011144_1_3263179_3261734
   KEGG R02655; MetaNetX MNXR105348

3. 4-Hydroxyphenylacetaldehyde:NAD+ oxidoreductase (rxn01943_c0), EC 1.2.1.29
   H2O + NAD + 4-Hydroxyphenylacetaldehyde <=> 2 H+ + NADH + 4-Hydroxyphenylacetate  (cytosol)
   Genes: NC_011144_1_1842052_1843425 or NC_011144_1_2233759_2232326 or NC_011144_1_2827572_2826115 or NC_011144_1_3263179_3261734
   MetaNetX MNXR95004

4. 3,4-Dihydroxyphenylacetaldehyde:NAD+ oxidoreductase (rxn02364_c0), EC 1.2.1.3, 1.1.1.70
   H2O + NAD + Protocatechuatealdehyde <=> 2 H+ + NADH + Homoprotocatechuate  (cytosol)
   Genes: NC_011144_1_1133377_1131989 or NC_011144_1_1842034_1843413 or NC_011144_1_2233684_2232263 or NC_011144_1_2827533_2826115 or NC_011144_1_3263137_3261725
   KEGG R03300; MetaNetX MNXR94831

5. p-cumic aldehyde:NAD+ oxidoreductase (rxn03550_c0), EC 1.2.1.29
   H2O + NAD + Cuminaldehyde <=> 2 H+ + NADH + p-Cumate  (cytosol)
   Genes: NC_011144_1_1842052_1843425 or NC_011144_1_2233759_2232326 or NC_011144_1_2827533_2826115 or NC_011144_1_3263179_3261734
   KEGG R05235; MetaNetX MNXR109411